lane122s000601_bin.9.p (franciscozorrilla/soil_auxo): Amino acids and related molecules
Organism: an organism or community that the file does not name
4 reactions and 3 genes.
The model file names no subsystems; reactions are grouped by the subsystem or pathway that their identifiers have in BiGG, VMH, KEGG or MetaCyc, so a group may be only a fragment of its pathway.

reaction | equation | compartment | EC | gene rule | PMID
Imidazole glycerol 3 phosphate synthase | L-Glutamine + 5-[(5-phospho-1-deoxyribulos-1-ylamino)methylideneamino]-1-(5-phosphoribosyl)imidazole-4-carboxamide → 5-Amino-1-(5-Phospho-D-ribosyl)imidazole-4-carboxamide + D-erythro-1-(Imidazol-4-yl)glycerol 3-phosphate + L-Glutamate + H+ | cytosol | 2.4.2.-, 4.1.3.- | NODE_410_length_1321_cov_1_664791_2 | -
Ornithine carbamoyltransferase | Carbamoyl phosphate + L Ornithine ⇌ L-Citrulline + H+ + Phosphate | cytosol | 2.1.3.3 | NODE_14_length_6944_cov_4_061162_2 | -
L methionine S oxide reductase  trdrd | L Methionine S oxide + Reduced thioredoxin → H2O + L-Methionine + Oxidized thioredoxin | cytosol | 1.8.4.13, 1.8.4.14 | NODE_16_length_6679_cov_1_725841_7 | -
L methionine S oxide reductase  H2O2 | Hydrogen peroxide + L-Methionine → H2O + L Methionine S oxide | cytosol | - | NODE_16_length_6679_cov_1_725841_7 | -

Genes: NODE_410_length_1321_cov_1_664791_2, NODE_16_length_6679_cov_1_725841_7, NODE_14_length_6944_cov_4_061162_2